# De Novo Triacylglycerol Biosynthesis TG(a-21:0/20:0/i-22:0) (SMP0038153, PW039057)

Organism: Homo sapiens
Category: Metabolic

## Description
A triglyceride (TG, triacylglycerol, TAG, or triacylglyceride) is an ester derived from glycerol and three fatty acids. Triglycerides are the main constituents of body fat in humans and other animals, as well as vegetable fat. They are also present in the blood to enable the bidirectional transference of adipose fat and blood glucose from the liver, and are a major component of human skin oils. (Wikipedia) De novo biosynthesis of triglycerides is also known as the phosphatidic acid pathway, and it is mainly associated with the liver and adipose tissue. All membrane-localized enzymes are coloured dark green in the image. First, dihydroxyacetone phosphate (or glycerone phosphate) from glycolysis is used by the cytosolic enzyme glycerol-3-phosphate dehydrogenase [NAD(+)] to synthesize sn-glycerol 3-phosphate. Second, the mitochondrial outer membrane enzyme glycerol-3-phosphate acyltransferase esterifies an acyl-group to the sn-1 position of sn-glycerol 3-phosphate to form 1-acyl-sn-glycerol 3-phosphate (lysophosphatidic acid or LPA). The next three steps are localized to the endoplasmic reticulum membrane. The enzyme 1-acyl-sn-glycerol-3-phosphate acyltransferase converts LPA into phosphatidic acid (1,2-diacyl-sn-glycerol 3-phosphate) by esterifying an acyl-group to the sn-2 position of the glycerol backbone. Next, magnesium-dependent phosphatidate phosphatase catalyzes the conversion of phosphatidic acid into diacylglycerol. Last, the enzyme diacylglycerol O-acyltransferase synthesizes triacylglycerol from diacylglycerol and a fatty acyl-CoA.

## Reactions and transport
1. NADH + Dihydroxyacetone phosphate + Hydrogen Ion => NAD + Glycerol 3-phosphate; catalyst: Glycerol-3-phosphate dehydrogenase [NAD(+)], cytoplasmic (GPD1)
2. Anteisoheneicosanoyl-CoA + Glycerol 3-phosphate => Coenzyme A + LPA(a-21:0/0:0); catalyst: Glycerol-3-phosphate acyltransferase 1, mitochondrial (GPAM)
3. Eicosanoyl-CoA + LPA(a-21:0/0:0) => Coenzyme A + PA(a-21:0/20:0); catalyst: 1-acyl-sn-glycerol-3-phosphate acyltransferase alpha (AGPAT1)
4. Water + PA(a-21:0/20:0) => DG(a-21:0/20:0/0:0) + Phosphate; catalyst: Phosphatidate phosphatase LPIN1 (LPIN1)
5. DG(a-21:0/20:0/0:0) + Isodocosanoyl-CoA => Coenzyme A + TG(a-21:0/20:0/i-22:0); catalyst: Diacylglycerol O-acyltransferase 1 (DGAT1)

## Linked pathways
Glycolysis via Dihydroxyacetone phosphate

## Proteins
Glycerol-3-phosphate acyltransferase 1, mitochondrial (GPAM, Q9HCL2); Glycerol-3-phosphate dehydrogenase [NAD(+)], cytoplasmic (GPD1, P21695); 1-acyl-sn-glycerol-3-phosphate acyltransferase alpha (AGPAT1, Q99943); Diacylglycerol O-acyltransferase 1 (DGAT1, O75907); Phosphatidate phosphatase LPIN1 (LPIN1, Q14693)

## Metabolites
Anteisoheneicosanoyl-CoA; Coenzyme A; DG(a-21:0/20:0/0:0); Dihydroxyacetone phosphate; Eicosanoyl-CoA; Glycerol 3-phosphate; Hydrogen Ion; Isodocosanoyl-CoA; LPA(a-21:0/0:0); NAD; NADH; PA(a-21:0/20:0); Phosphate; TG(a-21:0/20:0/i-22:0); Water

## References
PMID 18238778, PMID 21873652, PMID 16214399, PMID 8944226, PMID 24549054, PMID 7772607, PMID 14702039, PMID 17974005